Pentose phosphate pathway in Acidothermus cellulolyticus 11B
Subsystem of KBase model GCF_000015025.1, a genome-scale metabolic model of Acidothermus cellulolyticus 11B. It holds 17 reactions and 15 genes.
The model file names no subsystems; reactions are grouped by the subsystem or pathway that their identifiers have in BiGG, VMH, KEGG or MetaCyc, so a group may be only a fragment of its pathway.

- NAD + beta-D-Glucose <-> NADH + H+ + Gluconolactone in the cytosol. beta-D-Glucose:NAD+ 1-oxoreductase (EC 1.1.1.118, 1.1.1.47), encoded by ACEL_RS08665. KEGG R01520.
- NADP + beta-D-Glucose <-> NADPH + H+ + Gluconolactone in the cytosol. beta-D-Glucose:NADP+ 1-oxoreductase (EC 1.1.1.119, 1.1.1.47), encoded by ACEL_RS08665. KEGG R01521.
- ATP + D-Ribose <-> ADP + H+ + ribose-5-phosphate in the cytosol. ATP:D-ribose 5-phosphotransferase (EC 2.7.1.15), encoded by ACEL_RS03205. KEGG R01051.
- ribose-5-phosphate <-> D-Ribulose5-phosphate in the cytosol. D-ribose-5-phosphate aldose-ketose-isomerase (EC 5.3.1.6), encoded by ACEL_RS08230. KEGG R01056.
- D-Ribulose5-phosphate <-> D-Xylulose5-phosphate in the cytosol. D-Ribulose-5-phosphate 3-epimerase (EC 5.1.3.1), encoded by ACEL_RS06570. KEGG R01529.
- Phosphate + D-Xylulose5-phosphate -> H2O + Glyceraldehyde3-phosphate + Acetylphosphate in the cytosol. D-Xylulose 5-phosphate D-glyceraldehyde-3-phosphate-lyase (adding phosphate; acetyl-phosphate-forming) (EC 4.1.2.22, 4.1.2.9), encoded by ACEL_RS02685. KEGG R01621.
- 2-Keto-3-deoxy-6-phosphogluconate <-> Pyruvate + Glyceraldehyde3-phosphate in the cytosol. 2-dehydro-3-deoxy-D-gluconate-6-phosphate D-glyceraldehyde-3-phosphate-lyase (EC 4.1.2.-, 4.1.2.14), encoded by ACEL_RS06230. KEGG R05605.
- Glyceraldehyde3-phosphate + Sedoheptulose7-phosphate <-> D-fructose-6-phosphate + D-Erythrose4-phosphate in the cytosol. sedoheptulose-7-phosphate:D-glyceraldehyde-3-phosphate glyceronetransferase (EC 2.2.1.2), encoded by ACEL_RS05790. KEGG R08575.
- deoxyribose-5-phosphate <-> Acetaldehyde + Glyceraldehyde3-phosphate in the cytosol. 2-deoxy-D-ribose-5-phosphate acetaldehyde-lyase (D-glyceraldehyde-3-phosphate-forming) (EC 4.1.2.4), encoded by ACEL_RS02935. KEGG R01066.
- Glyceraldehyde3-phosphate + Sedoheptulose7-phosphate <-> ribose-5-phosphate + D-Xylulose5-phosphate in the cytosol. Sedoheptulose-7-phosphate:D-glyceraldehyde-3-phosphate glycolaldehyde transferase (EC 2.2.1.1), encoded by ACEL_RS05795. KEGG R01641.
- ATP + ribose-5-phosphate <-> AMP + H+ + PRPP in the cytosol. ATP:D-ribose-5-phosphate diphosphotransferase (EC 2.7.6.1), encoded by ACEL_RS10050. KEGG R01049.
- ATP + 2-keto-3-deoxygluconate <-> ADP + H+ + 2-Keto-3-deoxy-6-phosphogluconate in the cytosol. ATP:2-dehydro-3-deoxy-D-gluconate 6-phosphotransferase (EC 2.7.1.178, 2.7.1.45), encoded by ACEL_RS06235. KEGG R01541.
- ADP + H+ + deoxyribose-5-phosphate <-> ATP + Thyminose in the cytosol. Deoxyribokinase (EC 2.7.1.15), encoded by ACEL_RS03205. KEGG R02750.
- ATP + GLCN <-> ADP + H+ + 6-Phospho-D-gluconate in the cytosol. ATP:D-Gluconate 6-phosphotransferase (EC 2.7.1.12), encoded by ACEL_RS03720. KEGG R01737.
- NADP + 6-Phospho-D-gluconate -> NADPH + CO2 + D-Ribulose5-phosphate in the cytosol. 6-Phospho-D-gluconate:NADP+ 2-oxidoreductase (decarboxylating) (EC 1.1.1.351, 1.1.1.44), encoded by ACEL_RS09405. KEGG R01528.
- NADP + beta-D-Glucose 6-phosphate <-> NADPH + H+ + 6-phospho-D-glucono-1-5-lactone in the cytosol. beta-D-Glucose-6-phosphate:NADP+ 1-oxoreductase (EC 1.1.1.49), encoded by ACEL_RS05780. KEGG R02736.
- H2O + 6-phospho-D-glucono-1-5-lactone -> H+ + 6-Phospho-D-gluconate in the cytosol. 6-Phospho-D-glucono-1,5-lactone lactonohydrolase (EC 3.1.1.31), encoded by ACEL_RS05770. KEGG R02035.